Vitamin A metabolism in Pseudomonas aeruginosa PABL056
Subsystem of AGORA2 Pseudomonas aeruginosa PABL056, a genome-scale metabolic model of Pseudomonas aeruginosa PABL056, version 2.01. It holds 7 reactions and 15 genes.
Reactions are grouped by the subsystem they have in other AGORA2 strains.

reaction | equation | compartment | EC | gene rule | PMID
Beta-Carotene Dioxygenase | beta-carotene + O2 → 2 All-trans-Retinal | cytoplasm | 1.13.11.63, 1.14.99.36 | B476_RS0130005 | -
Retinal Dehydrogenase | H2O + NAD+ + All-trans-Retinal → 2 H+ + NADH + all-trans-retinoate | cytoplasm | 1.2.1.36 | B476_RS0107210 | -
Retinol Dehydrogenase (All-Trans) | NAD+ + All-trans-Retinol ⇌ H+ + NADH + All-trans-Retinal | cytoplasm | 1.1.1.1, 1.1.1.105 | WP_003133856.1 or B476_RS0132470 or B476_RS0109235 or WP_003121899.1 or B476_RS0118065 or WP_009314468.1 or WP_019484370.1 or B476_RS0100930 or WP_019485216.1 or B476_RS0123975 | -
Retinol Isomerase (11-Cis) | All-trans-Retinol ⇌ 11-cis-retinol | cytoplasm | 5.2.1.7 | WP_003100513.1 | -
Long-Chain-Alcohol O-Fatty-Acyltransferase | Palmitoyl-CoA (n-C16:0CoA) + 11-cis-retinol ⇌ 11-Cis-Retinyl-Palmitate + CoA | cytoplasm | 2.3.1.75, 2.3.1.76, 2.3.1.135 | WP_019486721.1 or B476_RS0135665 | -
Acyl-CoA:retinol O-acyltransferase | Acyl coenzyme A + All-trans-Retinol ⇌ Retinyl Ester + CoA + H+ | cytoplasm | - | WP_019486721.1 or B476_RS0135665 | -
retinal:NAD+ oxidoreductase | 9-cis-Retinal + H2O + NAD+ ⇌ 9-cis-retinoate + 2 H+ + NADH | cytoplasm | - | B476_RS0107210 | -

Genes: B476_RS0130005, WP_019486721.1, B476_RS0135665, B476_RS0107210, WP_003133856.1, B476_RS0132470, B476_RS0109235, WP_003121899.1, B476_RS0118065, WP_009314468.1, WP_019484370.1, B476_RS0100930, WP_019485216.1, B476_RS0123975, WP_003100513.1